Anthocyanin biosynthesis in Lactiplantibacillus plantarum
Subsystem of Lactobacillus plantarum strain TIFN101 (Tjmoutinho/Lactobacillus), a genome-scale metabolic model of Lactiplantibacillus plantarum. It holds 6 reactions and 1 gene.
The model file names no subsystems; reactions are grouped by the subsystem or pathway that their identifiers have in BiGG, VMH, KEGG or MetaCyc, so a group may be only a fragment of its pathway.

- 4-Coumaroyl-CoA + Pelargonin <=> CoA + Pelargonidin 3-O-beta-D-glucoside 5-O-(6-coumaroyl-beta-D-glucoside) in the cytosol. hydroxycinnamoyl-CoA:anthocyanidin 3,5-diglucoside 5-O-glucoside-6'''-O-hydroxycinnamoyltransferase (EC 2.3.1.153), encoded by 1590_._147_._peg_._1444.
- Caffeoyl-CoA + Cyanin <=> CoA + Cyanidin 3-glucoside 5-caffeoylglucoside in the cytosol. hydroxycinnamoyl-CoA:anthocyanidin 3,5-diglucoside 5-O-glucoside-6'''-O-hydroxycinnamoyltransferase (EC 2.3.1.153), encoded by 1590_._147_._peg_._1444.
- Caffeoyl-CoA + Delphin <=> CoA + Delphinidin 3-glucoside 5-caffoyl-glucoside in the cytosol. hydroxycinnamoyl-CoA:anthocyanidin 3,5-diglucoside 5-O-glucoside-6'''-O-hydroxycinnamoyltransferase (EC 2.3.1.153), encoded by 1590_._147_._peg_._1444.
- 4-Coumaroyl-CoA + Delphin <=> CoA + Delphinidin 3-O-beta-D-glucoside 5-O-(6-coumaroyl-beta-D-glucoside) in the cytosol. hydroxycinnamoyl-CoA:anthocyanidin 3,5-diglucoside 5-O-glucoside-6'''-O-hydroxycinnamoyltransferase (EC 2.3.1.153), encoded by 1590_._147_._peg_._1444.
- Caffeoyl-CoA + Pelargonin <=> CoA + Pelargonidin 3-glucoside 5-caffeoylglucoside in the cytosol. hydroxycinnamoyl-CoA:anthocyanidin 3,5-diglucoside 5-O-glucoside-6'''-O-hydroxycinnamoyltransferase (EC 2.3.1.153), encoded by 1590_._147_._peg_._1444.
- 4-Coumaroyl-CoA + Cyanin <=> CoA + Cyanidin 3-O-beta-D-glucoside 5-O-(6-coumaroyl-beta-D-glucoside) in the cytosol. hydroxycinnamoyl-CoA:anthocyanidin 3,5-diglucoside 5-O-glucoside-6'''-O-hydroxycinnamoyltransferase (EC 2.3.1.153), encoded by 1590_._147_._peg_._1444.